A KEGG organism pathway
Organism: Agrobacterium sp. 33MFTa1.1 (Prokaryotes > Bacteria > Alphaproteobacteria > Agrobacterium)
The steps and any description are KEGG's general ones. This genome's genes are matched to them by orthology.

## Reaction sequence 1
(1) ADP => dADP. dADP + Thioredoxin disulfide + H2O <=> Thioredoxin + ADP (R02017, EC 1.17.4.1). Catalysed by ribonucleoside-diphosphate reductase alpha chain: EYD00_06715, nrdE (EYD00_12610); ribonucleoside-diphosphate reductase beta chain: nrdF (EYD00_12615).
(2) dADP <=> dATP. ATP + dADP <=> ADP + dATP (R01137, EC 2.7.4.6). Catalysed by nucleoside-diphosphate kinase: EYD00_03915.
(3) New starting compound: GDP => dGDP. dGDP + Thioredoxin disulfide + H2O <=> GDP + Thioredoxin (R02019, EC 1.17.4.1). Catalysed by ribonucleoside-diphosphate reductase alpha chain: EYD00_06715, nrdE; ribonucleoside-diphosphate reductase beta chain: nrdF.
(4) dGDP <=> dGTP. ATP + dGDP <=> ADP + dGTP (R01857, EC 2.7.4.6). Catalysed by nucleoside-diphosphate kinase: EYD00_03915.
(5) New starting compound: CDP => dCDP. dCDP + Thioredoxin disulfide + H2O <=> Thioredoxin + CDP (R02024, EC 1.17.4.1). Catalysed by ribonucleoside-diphosphate reductase alpha chain: EYD00_06715, nrdE; ribonucleoside-diphosphate reductase beta chain: nrdF.
(6) dCDP <=> dCTP. ATP + dCDP <=> ADP + dCTP (R02326, EC 2.7.4.6). Catalysed by nucleoside-diphosphate kinase: EYD00_03915.
(7) New starting compound: UDP <=> dUDP. dUDP + Thioredoxin disulfide + H2O <=> Thioredoxin + UDP (R02018, EC 1.17.4.1). Catalysed by ribonucleoside-diphosphate reductase alpha chain: EYD00_06715, nrdE; ribonucleoside-diphosphate reductase beta chain: nrdF.
(8) dUDP <=> dUTP. ATP + dUDP <=> ADP + dUTP (R02331, EC 2.7.4.6). Catalysed by nucleoside-diphosphate kinase: EYD00_03915.

## Reaction sequence 2
(1) UDP <=> dUDP. Reaction R02018 (EYD00_06715, nrdE, nrdF), as in step 7 of reaction sequence 1.
(2) dUDP <=> dUTP. Reaction R02331 (EYD00_03915), as in step 8 of reaction sequence 1.
(3) dUTP => dUMP. dUTP + H2O <=> dUMP + Diphosphate (R02100, EC 3.6.1.23). Catalysed by dUTP diphosphatase: EYD00_13785, EYD00_13885.
(4) dUMP => dTMP. dUMP + 5,10-Methylenetetrahydrofolate <=> Dihydrofolate + dTMP (R02101, EC 2.1.1.45). Catalysed by thymidylate synthase: EYD00_08385.
(5) dTMP => dTDP. ATP + dTMP <=> ADP + dTDP (R02094, EC 2.7.4.9). Catalysed by dTMP kinase: EYD00_05590.
(6) dTDP <=> dTTP. ATP + dTDP <=> ADP + dTTP (R02093, EC 2.7.4.6). Catalysed by nucleoside-diphosphate kinase: EYD00_03915.

## Reaction sequence 3
(1) IMP => Xanthosine 5'-phosphate. IMP + NAD+ + H2O <=> Xanthosine 5'-phosphate + NADH + H+ (R01130, EC 1.1.1.205). Catalysed by IMP dehydrogenase: guaB (EYD00_01335).
(2) Xanthosine 5'-phosphate => GMP. ATP + Xanthosine 5'-phosphate + Ammonia <=> AMP + Diphosphate + GMP (R01230, EC 6.3.5.2). Catalysed by GMP synthase (glutamine-hydrolysing): EYD00_11365, guaA (EYD00_13615). Alternatively: ATP + Xanthosine 5'-phosphate + L-Glutamine + H2O <=> AMP + Diphosphate + GMP + L-Glutamate (R01231, EC 6.3.5.2). Catalysed by GMP synthase (glutamine-hydrolysing): EYD00_11365, guaA.
(3) GMP <=> GDP. ATP + GMP <=> ADP + GDP (R00332, EC 2.7.4.8). Catalysed by guanylate kinase: EYD00_03815.
(4) GDP <=> GTP. ATP + GDP <=> ADP + GTP (R00330, EC 2.7.4.6). Catalysed by nucleoside-diphosphate kinase: EYD00_03915.

## Reaction sequence 4
(1) UMP <=> UDP. ATP + UMP <=> ADP + UDP (R00158, EC 2.7.4.22). Catalysed by uridylate kinase: EYD00_05120.
(2) UDP <=> UTP. ATP + UDP <=> ADP + UTP (R00156, EC 2.7.4.6). Catalysed by nucleoside-diphosphate kinase: EYD00_03915.
(3) UTP => CTP. ATP + UTP + Ammonia <=> ADP + Orthophosphate + CTP (R00571, EC 6.3.4.2). Catalysed by CTP synthase: EYD00_06165. Alternatively: ATP + UTP + L-Glutamine + H2O <=> ADP + Orthophosphate + CTP + L-Glutamate (R00573, EC 6.3.4.2). Catalysed by CTP synthase: EYD00_06165.
(4) CTP <=> CDP. ATP + CDP <=> ADP + CTP (R00570, EC 2.7.4.6). Catalysed by nucleoside-diphosphate kinase: EYD00_03915.

## Reaction sequence 5 (genes listed for only part of it)
(1) AMP => IMP. Reaction R00181. No gene is listed for this step.
(2) IMP => Inosine. IMP + H2O <=> Inosine + Orthophosphate (R01126, EC 3.1.3.5). Catalysed by 5'/3'-nucleotidase: surE (EYD00_06560); 5'-nucleotidase / UDP-sugar diphosphatase: EYD00_17290.
(3) From the substrate of step 1: AMP => Adenosine. AMP + H2O <=> Adenosine + Orthophosphate (R00183, EC 3.1.3.5). Catalysed by 5'/3'-nucleotidase: surE; 5'-nucleotidase / UDP-sugar diphosphatase: EYD00_17290.
(4) Adenosine => Inosine. Adenosine + H2O <=> Inosine + Ammonia (R01560, EC 3.5.4.4). Catalysed by adenosine deaminase: EYD00_12930; purine-nucleoside/S-methyl-5'-thioadenosine phosphorylase / adenosine deaminase: pgeF (EYD00_09140).
(5) Inosine <=> Hypoxanthine. Inosine + Orthophosphate <=> Hypoxanthine + alpha-D-Ribose 1-phosphate (R01863, EC 2.4.2.1). Catalysed by purine-nucleoside phosphorylase: EYD00_12905; purine-nucleoside/S-methyl-5'-thioadenosine phosphorylase / adenosine deaminase: pgeF.
(6) Hypoxanthine => Xanthine. Hypoxanthine + NAD+ + H2O <=> Xanthine + NADH + H+ (R01768, EC 1.17.1.4). Catalysed by xanthine dehydrogenase YagR molybdenum-binding subunit: EYD00_17690, EYD00_18325, EYD00_23865; xanthine dehydrogenase YagS FAD-binding subunit: EYD00_17685, EYD00_18330, EYD00_23860; xanthine dehydrogenase small subunit: xdhA (EYD00_09620); xanthine dehydrogenase large subunit: xdhB (EYD00_09625); xanthine dehydrogenase YagT iron-sulfur-binding subunit: EYD00_17680, EYD00_18335, EYD00_23855.
(7) Xanthine => Urate. Xanthine + NAD+ + H2O <=> Urate + NADH + H+ (R02103, EC 1.17.1.4). Catalysed by xanthine dehydrogenase YagR molybdenum-binding subunit: EYD00_17690, EYD00_18325, EYD00_23865; xanthine dehydrogenase YagS FAD-binding subunit: EYD00_17685, EYD00_18330, EYD00_23860; xanthine dehydrogenase small subunit: xdhA; xanthine dehydrogenase large subunit: xdhB; xanthine dehydrogenase YagT iron-sulfur-binding subunit: EYD00_17680, EYD00_18335, EYD00_23855.

## Reaction sequence 6
(1) IMP => N6-(1,2-Dicarboxyethyl)-AMP. GTP + IMP + L-Aspartate <=> GDP + Orthophosphate + N6-(1,2-Dicarboxyethyl)-AMP (R01135, EC 6.3.4.4). Catalysed by adenylosuccinate synthase: EYD00_10265.
(2) N6-(1,2-Dicarboxyethyl)-AMP => AMP. N6-(1,2-Dicarboxyethyl)-AMP <=> Fumarate + AMP (R01083, EC 4.3.2.2). Catalysed by adenylosuccinate lyase: EYD00_07510.
(3) AMP <=> ADP. ATP + AMP <=> 2 ADP (R00127, EC 2.7.4.3). Catalysed by adenylate kinase: EYD00_07885.
(4) ADP <=> ATP. ATP + NDP <=> ADP + Nucleoside triphosphate (R00331, EC 2.7.4.6). Catalysed by nucleoside-diphosphate kinase: EYD00_03915.

## Reaction sequence 7
(1) GMP => Guanosine. GMP + H2O <=> Guanosine + Orthophosphate (R01227, EC 3.1.3.5). Catalysed by 5'/3'-nucleotidase: surE; 5'-nucleotidase / UDP-sugar diphosphatase: EYD00_17290.
(2) Guanosine <=> Guanine. Guanosine + Orthophosphate <=> Guanine + alpha-D-Ribose 1-phosphate (R02147, EC 2.4.2.1). Catalysed by purine-nucleoside phosphorylase: EYD00_12905; purine-nucleoside/S-methyl-5'-thioadenosine phosphorylase / adenosine deaminase: pgeF.
(3) Guanine => Xanthine. Guanine + H2O <=> Xanthine + Ammonia (R01676, EC 3.5.4.3). Catalysed by guanine deaminase: guaD (EYD00_09650).
(4) Xanthine => Urate. Reaction R02103 (EYD00_17690, EYD00_18325, EYD00_23865, EYD00_17685, EYD00_18330, EYD00_23860, xdhA, xdhB, EYD00_17680, EYD00_18335, EYD00_23855), as in step 7 of reaction sequence 5.

## Further reactions
- AMP => Adenine. AMP + H2O <=> Adenine + D-Ribose 5-phosphate (R00182, EC 3.2.2.4). Catalysed by AMP nucleosidase: amn (EYD00_03350).
- Adenine <=> AMP. AMP + Diphosphate <=> Adenine + 5-Phospho-alpha-D-ribose 1-diphosphate (R00190, EC 2.4.2.7). Catalysed by adenine phosphoribosyltransferase: EYD00_09245.
- Adenine => Hypoxanthine. Adenine + H2O <=> Hypoxanthine + Ammonia (R01244, EC 3.5.4.2). Catalysed by adenine deaminase: ade (EYD00_09540), EYD00_15365.
- Hypoxanthine => IMP. IMP + Diphosphate <=> Hypoxanthine + 5-Phospho-alpha-D-ribose 1-diphosphate (R01132, EC 2.4.2.8). Catalysed by hypoxanthine phosphoribosyltransferase: hpt (EYD00_16730).
- dGTP => Deoxyguanosine. dGTP + H2O <=> Deoxyguanosine + Triphosphate (R01856, EC 3.1.5.1). Catalysed by dGTPase: EYD00_06610.
- dGMP => Deoxyguanosine. dGMP + H2O <=> Deoxyguanosine + Orthophosphate (R01968, EC 3.1.3.5, 3.1.3.89). Catalysed by 5'/3'-nucleotidase: surE; 5'-nucleotidase: EYD00_03580; 5'-nucleotidase / UDP-sugar diphosphatase: EYD00_17290.
- Deoxyguanosine <=> Guanine. Deoxyguanosine + Orthophosphate <=> Guanine + 2-Deoxy-D-ribose 1-phosphate (R01969, EC 2.4.2.1). Catalysed by purine-nucleoside phosphorylase: EYD00_12905.
- Guanine => GMP. GMP + Diphosphate <=> Guanine + 5-Phospho-alpha-D-ribose 1-diphosphate (R01229, EC 2.4.2.22, 2.4.2.8). Catalysed by hypoxanthine phosphoribosyltransferase: hpt; xanthine phosphoribosyltransferase: EYD00_06705.
- dGMP <=> dGDP. ATP + dGMP <=> ADP + dGDP (R02090, EC 2.7.4.8). Catalysed by guanylate kinase: EYD00_03815.
- Cytosine => Uracil. Cytosine + H2O <=> Uracil + Ammonia (R00974, EC 3.5.4.1). Catalysed by cytosine/creatinine deaminase: EYD00_20345.
- Uracil => UMP. UMP + Diphosphate <=> Uracil + 5-Phospho-alpha-D-ribose 1-diphosphate (R00966, EC 2.4.2.9). Catalysed by uracil phosphoribosyltransferase: EYD00_12925.
- UMP => Uridine. UMP + H2O <=> Uridine + Orthophosphate (R00963, EC 3.1.3.5). Catalysed by 5'/3'-nucleotidase: surE; 5'-nucleotidase / UDP-sugar diphosphatase: EYD00_17290.
- CMP => Cytidine. CMP + H2O <=> Cytidine + Orthophosphate (R00511, EC 3.1.3.5). Catalysed by 5'/3'-nucleotidase: surE; 5'-nucleotidase / UDP-sugar diphosphatase: EYD00_17290.
- CMP <=> CDP. ATP + CMP <=> ADP + CDP (R00512, EC 2.7.4.25). Catalysed by CMP/dCMP kinase: EYD00_19815.
- Cytidine => Uridine. Cytidine + H2O <=> Uridine + Ammonia (R01878, EC 3.5.4.5). Catalysed by cytidine deaminase: EYD00_12900.
- dUMP => dUDP. ATP + dUMP <=> ADP + dUDP (R02098, EC 2.7.4.9). Catalysed by dTMP kinase: EYD00_05590.
- dUMP => Deoxyuridine. dUMP + H2O <=> Deoxyuridine + Orthophosphate (R02102, EC 3.1.3.5, 3.1.3.89). Catalysed by 5'/3'-nucleotidase: surE; 5'-nucleotidase: EYD00_03580; 5'-nucleotidase / UDP-sugar diphosphatase: EYD00_17290.
- Deoxyuridine => dUMP. ATP + Deoxyuridine <=> ADP + dUMP (R02099, EC 2.7.1.21). Catalysed by thymidine kinase: EYD00_09490.
- dCMP => Deoxycytidine. dCMP + H2O <=> Deoxycytidine + Orthophosphate (R01664, EC 3.1.3.5, 3.1.3.89). Catalysed by 5'/3'-nucleotidase: surE; 5'-nucleotidase: EYD00_03580; 5'-nucleotidase / UDP-sugar diphosphatase: EYD00_17290.
- dCMP <=> dCDP. ATP + dCMP <=> ADP + dCDP (R01665, EC 2.7.4.25). Catalysed by CMP/dCMP kinase: EYD00_19815.
- Deoxycytidine => Deoxyuridine. Deoxycytidine + H2O <=> Deoxyuridine + Ammonia (R02485, EC 3.5.4.5). Catalysed by cytidine deaminase: EYD00_12900.
- dCTP => dUTP. dCTP + H2O <=> dUTP + Ammonia (R02325, EC 3.5.4.13). Catalysed by dCTP deaminase: EYD00_00540.
- dTMP => Thymidine. dTMP + H2O <=> Thymidine + Orthophosphate (R01569, EC 3.1.3.5, 3.1.3.89). Catalysed by 5'/3'-nucleotidase: surE; 5'-nucleotidase: EYD00_03580; 5'-nucleotidase / UDP-sugar diphosphatase: EYD00_17290.
- Thymidine => dTMP. ATP + Thymidine <=> ADP + dTMP (R01567, EC 2.7.1.21). Catalysed by thymidine kinase: EYD00_09490.
- Thymidine <=> Thymine. Thymidine + Orthophosphate <=> Thymine + 2-Deoxy-D-ribose 1-phosphate (R01570, EC 2.4.2.4). Catalysed by thymidine phosphorylase: deoA (EYD00_12915).
- dTTP => dTMP. dTTP + H2O <=> dTMP + Diphosphate (R11323, EC 3.6.1.9, 3.6.1.-). Catalysed by nucleoside triphosphate diphosphatase: EYD00_05790; nucleoside triphosphate pyrophosphatase: EYD00_00835, EYD00_12270.
- Adenosine <=> Adenine. Adenosine + Orthophosphate <=> Adenine + alpha-D-Ribose 1-phosphate (R01561, EC 2.4.2.1). Catalysed by purine-nucleoside phosphorylase: EYD00_12905; purine-nucleoside/S-methyl-5'-thioadenosine phosphorylase / adenosine deaminase: pgeF.
- Xanthine => Xanthosine 5'-phosphate. Xanthosine 5'-phosphate + Diphosphate <=> Xanthine + 5-Phospho-alpha-D-ribose 1-diphosphate (R02142, EC 2.4.2.22, 2.4.2.8). Catalysed by hypoxanthine phosphoribosyltransferase: hpt; xanthine phosphoribosyltransferase: EYD00_06705.
- Xanthosine 5'-phosphate => Xanthosine. Xanthosine 5'-phosphate + H2O <=> Xanthosine + Orthophosphate (R02719, EC 3.1.3.5). Catalysed by 5'/3'-nucleotidase: surE; 5'-nucleotidase / UDP-sugar diphosphatase: EYD00_17290.
- Xanthosine <=> Xanthine. Xanthosine + Orthophosphate <=> Xanthine + alpha-D-Ribose 1-phosphate (R02297, EC 2.4.2.1). Catalysed by purine-nucleoside phosphorylase: EYD00_12905.
- ATP => AMP. ATP + H2O <=> AMP + Diphosphate (R00087, EC 3.6.1.9). Catalysed by nucleoside triphosphate diphosphatase: EYD00_05790.
- GTP => GMP. GTP + H2O <=> GMP + Diphosphate (R00426, EC 3.6.1.9). Catalysed by nucleoside triphosphate diphosphatase: EYD00_05790.
- UTP => UMP. UTP + H2O <=> UMP + Diphosphate (R00662, EC 3.6.1.9, 3.6.1.-). Catalysed by nucleoside triphosphate diphosphatase: EYD00_05790; nucleoside triphosphate pyrophosphatase: EYD00_00835, EYD00_12270.
- CTP => CMP. CTP + H2O <=> CMP + Diphosphate (R00515, EC 3.6.1.9, 3.6.1.-). Catalysed by nucleoside triphosphate diphosphatase: EYD00_05790; nucleoside triphosphate pyrophosphatase: EYD00_00835, EYD00_12270.
- XTP => Xanthosine 5'-phosphate. XTP + H2O <=> Xanthosine 5'-phosphate + Diphosphate (R02720, EC 3.6.1.66). Catalysed by XTP/dITP diphosphohydrolase: rdgB (EYD00_00015).
- dIDP <=> dITP. ATP + dIDP <=> ADP + dITP (R03530, EC 2.7.4.6). Catalysed by nucleoside-diphosphate kinase: EYD00_03915.
- dITP => 2'-Deoxyinosine 5'-phosphate. dITP + H2O <=> 2'-Deoxyinosine 5'-phosphate + Diphosphate (R03531, EC 3.6.1.66). Catalysed by XTP/dITP diphosphohydrolase: rdgB.
- 2'-Deoxyinosine 5'-phosphate => Deoxyinosine. 2'-Deoxyinosine 5'-phosphate + H2O <=> Deoxyinosine + Orthophosphate (R12958, EC 3.1.3.5, 3.1.3.89). Catalysed by 5'/3'-nucleotidase: surE; 5'-nucleotidase: EYD00_03580; 5'-nucleotidase / UDP-sugar diphosphatase: EYD00_17290.
- Deoxyinosine <=> Hypoxanthine. Deoxyinosine + Orthophosphate <=> Hypoxanthine + 2-Deoxy-D-ribose 1-phosphate (R02748, EC 2.4.2.1). Catalysed by purine-nucleoside phosphorylase: EYD00_12905.
- IDP <=> ITP. ATP + IDP <=> ADP + ITP (R00722, EC 2.7.4.6). Catalysed by nucleoside-diphosphate kinase: EYD00_03915.
- dAMP <=> dADP. ATP + dAMP <=> ADP + dADP (R01547, EC 2.7.4.3). Catalysed by adenylate kinase: EYD00_07885.
- dAMP => Deoxyadenosine. dAMP + H2O <=> Deoxyadenosine + Orthophosphate (R02088, EC 3.1.3.5, 3.1.3.89). Catalysed by 5'/3'-nucleotidase: surE; 5'-nucleotidase: EYD00_03580; 5'-nucleotidase / UDP-sugar diphosphatase: EYD00_17290.
- Deoxyadenosine => Deoxyinosine. Deoxyadenosine + H2O <=> Deoxyinosine + Ammonia (R02556, EC 3.5.4.4). Catalysed by adenosine deaminase: EYD00_12930.
- Deoxyadenosine <=> Adenine. Deoxyadenosine + Orthophosphate <=> Adenine + 2-Deoxy-D-ribose 1-phosphate (R02557, EC 2.4.2.1). Catalysed by purine-nucleoside phosphorylase: EYD00_12905.

Name of this pathway: Nucleotide metabolism - Agrobacterium sp. 33MFTa1.1
KEGG pathway agt01232
Class: Pathway map

## Modules complete in this genome
- Adenine ribonucleotide biosynthesis, IMP => ADP,ATP (M00049)
- Guanine ribonucleotide biosynthesis, IMP => GDP,GTP (M00050)
- Pyrimidine ribonucleotide biosynthesis, UMP => UDP/UTP,CDP/CTP (M00052)
- Deoxyribonucleotide biosynthesis, ADP/GDP/CDP/UDP => dATP/dGTP/dCTP/dUTP (M00053)
- Pyrimidine deoxyribonucleotide biosynthesis, UDP => dTTP (M00938)
- Guanine ribonucleotide degradation, GMP => Urate (M00959)
- Adenine ribonucleotide degradation, AMP => Urate (M00958)
